One subsystem of KBase model GCF_000183385.1, a genome-scale metabolic model of Mycoplasmopsis bovis PG45: 13 reactions.
The model file names no subsystems; reactions are grouped by the subsystem or pathway that their identifiers have in BiGG, VMH, KEGG or MetaCyc, so a group may be only a fragment of its pathway.

1. S-adenosyl-L-methionine:3-(all-trans-octaprenyl)benzene-1,2-diol 2-O-methyltransferase, EC 2.1.1.222
   S-Adenosyl-L-methionine + 2-Octaprenyl-6-hydroxyphenol → S-Adenosyl-homocysteine + H+ + 2-Octaprenyl-6-methoxyphenol  (cytosol)
   KEGG R04988

2. (1R,6R)-6-hydroxy-2-succinylcyclohexa-2,4-diene-1-carboxylate hydrolyase (2-succinylbenzoate-forming), EC 4.2.1.113
   SHCHC → H2O + Succinylbenzoate  (cytosol)
   KEGG R04031

3. O-Succinylbenzoate:CoA ligase (AMP-forming), EC 6.2.1.26
   ATP + CoA + Succinylbenzoate → PPi + AMP + H+ + Succinylbenzoyl-CoA  (cytosol)
   KEGG R04030

4. O-Succinylbenzoyl-CoA 1,4-dihydroxy-2-naphthoate-lyase, EC 4.1.3.36
   Succinylbenzoyl-CoA → CoA + 1-4-Dihydroxy-2-naphthoate  (cytosol)
   KEGG R04150

5. 4-Coumarate:CoA ligase (AMP-forming), EC 6.2.1.12
   PPi + AMP + H+ + 4-Coumaroyl-CoA → ATP + CoA + 4-Coumarate  (cytosol)
   KEGG R01616

6. trans-cinnamate,NADPH:oxygen oxidoreductase (4-hydroxylating), EC 1.14.13.11
   H2O + NADP + 4-Coumarate → NADPH + O2 + H+ + (E)-Cinnamate  (cytosol)
   KEGG R02253

7. all-trans-octaprenyl-diphosphate:4-hydroxybenzoate 3-octaprenyltransferase, EC 2.5.1.-, 2.5.1.39
   4-Hydroxybenzoate + Farnesylfarnesylgeraniol → PPi + H+ + 3-Octaprenyl-4-hydroxybenzoate  (cytosol)
   KEGG R05615

8. 3-octaprenyl-4-hydroxybenzoate carboxy-lyase, EC 4.1.1.-
   H+ + 3-Octaprenyl-4-hydroxybenzoate → CO2 + 2-Octaprenylphenol  (cytosol)
   KEGG R04986

9. chorismate pyruvate-lyase (4-hydroxybenzoate-forming), EC 4.1.3.40
   Pyruvate + 4-Hydroxybenzoate → Chorismate  (cytosol)
   KEGG R01302

10. Chorismate hydroxymutase, EC 5.4.4.2, 5.4.99.6
   Chorismate → Isochorismate  (cytosol)
   KEGG R01717

11. rxn03397_c0, EC 2.1.1.201
   S-Adenosyl-L-methionine + 2-Octaprenyl-6-methoxy-1,4-benzoquinone → S-Adenosyl-homocysteine + H+ + 2-Octaprenyl-3-methyl-6-methoxy-1,4-benzoquinone  (cytosol)
   KEGG R04990

12. 2-Octaprenyl-3-methyl-6-methoxy-1,4-benzoquinone ,NADPH2:oxygen oxidoreductase, EC 1.14.13.-
   NADPH + O2 + H+ + 2-Octaprenyl-3-methyl-6-methoxy-1,4-benzoquinone → H2O + NADP + 2-Octaprenyl-3-methyl-5-hydroxy-6-methoxy-1,4-benzoquinone  (cytosol)
   KEGG R06146

13. 3-demethylubiquinone-9 3-o-methyltransferase, EC 2.1.1.64
   S-Adenosyl-L-methionine + 2-Octaprenyl-3-methyl-5-hydroxy-6-methoxy-1,4-benzoquinone → S-Adenosyl-homocysteine + H+ + Ubiquinone-8  (cytosol)
   KEGG R05614

Subsystem: Ubiquinone and other terpenoid-quinone biosynthesis